FATTY ACID METABOLISM in an organism or community that the file does not name (part 8 of 8)
Subsystem of reduced_model_S42 (LewisLabUCSD/iCHO3K), a genome-scale metabolic model of an organism or community that the file does not name. It holds 1426 reactions and 129 genes.

- 8 h2o + 8 CoA + 8 NAD+ + 7 FAD + 13z-octadecenoyl coenzyme a → 9 acetyl-coa + 8 H+ + 8 NADH + 7 FADH2 in the mitochondrion. Enoyl Coenzyme A Hydratase, encoded by Hsd17b10 or Acadvl or Acadl or Acadm or Echs1 or Hadhb or Acaa2 or Acad9.
- 8 h2o + 8 CoA + 8 NAD+ + 7 FAD + 9e-octadecenoic acid → 9 acetyl-coa + 8 H+ + 8 NADH + 7 FADH2 in the mitochondrion. Enoyl Coenzyme A Hydratase, encoded by Hsd17b10 or Acadvl or Acadl or Acadm or Echs1 or Hadhb or Acaa2 or Acad9.
- 8 h2o + 8 CoA + 8 NAD+ + 7 FAD + (7Z)-octadecenoyl-CoA → 9 acetyl-coa + 8 H+ + 8 NADH + 7 FADH2 in the mitochondrion. Enoyl Coenzyme A Hydratase, encoded by Hsd17b10 or Acadvl or Acadl or Acadm or Echs1 or Hadhb or Acaa2 or Acad9.
- 9 h2o + 9 CoA + 9 NAD+ + 8 FAD + 9z-eicosenoyl coenzyme a → 10 acetyl-coa + 9 H+ + 9 NADH + 8 FADH2 in the mitochondrion. Enoyl Coenzyme A Hydratase, encoded by Hsd17b10 or Acadvl or Acadl or Acadm or Echs1 or Hadhb or Acaa2 or Acad9.
- 9 h2o + 9 CoA + 9 NAD+ + 7 FAD + 8z,11z-eicosadienoyl coenzyme a → 10 acetyl-coa + 9 H+ + 9 NADH + 7 FADH2 in the mitochondrion. Enoyl Coenzyme A Hydratase, encoded by Hsd17b10 or Acadvl or Acadl or Acadm or Echs1 or Hadhb or Acaa2 or Acad9.
- 9 h2o + 9 CoA + 9 NAD+ + 6 FAD + 5z,8z,11z-eicosatrienoyl coenzyme a → 10 acetyl-coa + 9 H+ + 9 NADH + 6 FADH2 in the mitochondrion. Enoyl Coenzyme A Hydratase, encoded by Hsd17b10 or Acadvl or Acadl or Acadm or Echs1 or Hadhb or Acaa2 or Acad9.
- 10 h2o + 10 CoA + 10 NAD+ + 9 FAD + 11z-docosenoyl coenzyme a → 11 acetyl-coa + 10 H+ + 10 NADH + 9 FADH2 in the mitochondrion. Enoyl Coenzyme A Hydratase, encoded by Hsd17b10 or Acadvl or Acadl or Acadm or Echs1 or Hadhb or Acaa2 or Acad9.
- 9 h2o + 9 CoA + 9 NAD+ + 7 FAD + (11z,14z)-icosadienoyl coenzyme a → 10 acetyl-coa + 9 H+ + 9 NADH + 7 FADH2 in the mitochondrion. Enoyl Coenzyme A Hydratase, encoded by Hsd17b10 or Acadvl or Acadl or Acadm or Echs1 or Hadhb or Acaa2 or Acad9.
- 10 h2o + 10 CoA + 10 NAD+ + 8 FAD + 13z,16z-docosadienoyl coenzyme a → 11 acetyl-coa + 10 H+ + 10 NADH + 8 FADH2 in the mitochondrion. Enoyl Coenzyme A Hydratase, encoded by Hsd17b10 or Acadvl or Acadl or Acadm or Echs1 or Hadhb or Acaa2 or Acad9.
- 10 h2o + 10 CoA + 10 NAD+ + 7 FAD + 10z,13z,16z-docosatrienoyl coenzyme a → 11 acetyl-coa + 10 H+ + 10 NADH + 7 FADH2 in the mitochondrion. Enoyl Coenzyme A Hydratase, encoded by Hsd17b10 or Acadvl or Acadl or Acadm or Echs1 or Hadhb or Acaa2 or Acad9.
- 9 h2o + 9 CoA + 9 NAD+ + 6 FAD + 11z,14z,17z-eicosatrienoyl coenzyme a → 10 acetyl-coa + 9 H+ + 9 NADH + 6 FADH2 in the mitochondrion. Enoyl Coenzyme A Hydratase, encoded by Hsd17b10 or Acadvl or Acadl or Acadm or Echs1 or Hadhb or Acaa2 or Acad9.
- 10 h2o + 10 CoA + 10 NAD+ + 7 FAD + 13z,16z,19z-docosatrienoyl coenzyme a → 11 acetyl-coa + 10 H+ + 10 NADH + 7 FADH2 in the mitochondrion. Enoyl Coenzyme A Hydratase, encoded by Hsd17b10 or Acadvl or Acadl or Acadm or Echs1 or Hadhb or Acaa2 or Acad9.
- 10 h2o + 10 CoA + 10 NAD+ + 6 FAD + 10z,13z,16z,19z-docosatetraenoyl coenzyme a → 11 acetyl-coa + 10 H+ + 10 NADH + 6 FADH2 in the mitochondrion. Enoyl Coenzyme A Hydratase, encoded by Hsd17b10 or Acadvl or Acadl or Acadm or Echs1 or Hadhb or Acaa2 or Acad9.
- h2o + Diacylglycerol → H+ + rtotal c + monoacylglycerol 2 in the extracellular space. lipase, extracellular, encoded by Lipe.
- h2o + monoacylglycerol 2 → H+ + glycerol + r total 2 position in the extracellular space. Acylglycerol Lipase, extracellular, encoded by Lipe.
- CoA + atp c10h12n5o13p3 + octadecenoate (n-c18:1) → amp c10h12n5o7p + diphosphate + 9-octadecenoyl-coa; cis-9-octadecenoyl-coa in the endoplasmic reticulum. EC:6.2.1.3, encoded by LOC100773414 or Slc27a6 or Slc27a3 or Slc27a4 or Acsl1 or Slc27a2 or Acsl3.
- H+ + 9-octadecenoyl-coa; cis-9-octadecenoyl-coa + malonyl-coa → co2 + CoA + (11Z)-3-oxoicosa-11-enoyl-CoA in the endoplasmic reticulum. fatty-acyl-CoA elongase (n-C20:1CoA), encoded by Elovl5 or LOC100763438.
- H+ + NADPH + (11Z)-3-oxoicosa-11-enoyl-CoA ⇌ NADP+ + 3(s)-hydroxy-11-cis-eicosenoyl-coa in the endoplasmic reticulum. Hydroxysteroid 17-Beta Dehydrogenase 2 (n-C20:1CoA), no gene assigned.
- 3(s)-hydroxy-11-cis-eicosenoyl-coa ⇌ h2o + trans,cis-2,11-eicosadienoyl-coa in the endoplasmic reticulum. Hydroxy-Acyl-CoA Dehydrogenase (n-C20:1CoA), encoded by Ehhadh.
- H+ + NADPH + trans,cis-2,11-eicosadienoyl-coa ⇌ NADP+ + cis-13-eicosenoyl-coa in the endoplasmic reticulum. Trans-2,3-Enoyl-CoA Reductase (n-C20:1CoA), encoded by Tecr or Tecrl.
- H+ + malonyl-coa + cis-13-eicosenoyl-coa → co2 + CoA + 3-oxo-13cis-docosenoyl-coa in the endoplasmic reticulum. fatty-acyl-CoA elongase (n-C22:1CoA), encoded by Elovl1 or Elovl7 or Elovl5 or Elovl4 or Elovl3 or Elovl2 or LOC100763438.
- propionyl-carnitine [cytosol] → propionyl-carnitine [mitochondrion]. transport into the mitochondria from cytosol (carnitine), encoded by Slc25a20.
- CoA + propionyl-carnitine → propanoyl-coa + l-carnitine in the mitochondrion. carnitine O-aceyltransferase, mitochondrial, encoded by Crat.
- o2 + 2-oxoglutarate + phytanoyl-coa(4-) → co2 + succinate + 2-hydroxyphytanoyl-coa in the peroxisome. Phytanoyl-CoA dioxygenase, peroxisomal (EC 1.14.11.18), encoded by Phyh.
- 2-hydroxyphytanoyl-coa → formyl-coa(4-) + pristanal c in the peroxisome. 2-Hydroxyphytanoyl Coenzyme A Lyase (EC 4.1.2), encoded by Hacl1.
- h2o + NAD+ + pristanal c ⇌ 2 H+ + NADH + pristanic acid in the peroxisome. aldehyde dehydrogenase (pristanal, NAD), no gene assigned.
- h2o + docosanoyl coenzyme a ⇌ CoA + H+ + behenate, docosanoate in the mitochondrion. RE0578, encoded by LOC100772859 or Acot7.
- 25(s)-trihydroxycoprostanoyl coenzyme a ⇌ (25r)-3alpha,7alpha,12alpha-trihydroxy-5beta-cholestan-26-oyl coenzyme a in the mitochondrion. Alpha-Methylacyl Coenzyme A Racemase, encoded by LOC100758278.
- 25(s)-trihydroxycoprostanoyl coenzyme a ⇌ 3alpha,7alpha,12alpha-trihydroxy-5beta-cholestanoyl-coa in the peroxisome. Alpha-Methylacyl Coenzyme A Racemase, encoded by LOC100758278.
- h2o + trans-2-cis-8-tetradecadienoyl coenzyme a ⇌ (3s)-3-hydroxy-cis-8-tetradecenoyl coenzyme a in the mitochondrion. Enoyl Coenzyme A Hydratase, encoded by Echs1 or Hadha or Ehhadh.
- NAD+ + (3s)-3-hydroxy-cis-8-tetradecenoyl coenzyme a ⇌ H+ + NADH + 3-oxo-cis-8-tetradecenoyl coenzyme a in the mitochondrion. 3-Hydroxyacyl Coenzyme A Dehydrogenase, encoded by Hadha or Ehhadh or Hadh or Hsd17b10 or Hadhb.
- CoA + atp c10h12n5o13p3 + alpha-linolenic acid, c18:3, n-3 ⇌ amp c10h12n5o7p + diphosphate + (9Z,12Z,15Z-Octadecatrienoyl) coenzyme A in the endoplasmic reticulum. Long-Chain-Fatty-Acid- Coenzyme A Ligase, encoded by Slc27a2 or Acsl3.
- CoA + 5,8,11,14,17-eicosapentenoic acid + atp c10h12n5o13p3 ⇌ amp c10h12n5o7p + timnodonyl coenzyme a + diphosphate in the endoplasmic reticulum. Long-Chain-Fatty-Acid- Coenzyme A Ligase, encoded by Acsl3.
- H+ + timnodonyl coenzyme a + malonyl-coa → co2 + CoA + 3-oxo-docosa-7,10,13,16,19-all-cis-pentaenoyl-coa in the endoplasmic reticulum. fatty-acyl-CoA elongase (n-C22:5CoA), encoded by Elovl5 or Elovl2.
- H+ + NADPH + 3-oxo-docosa-7,10,13,16,19-all-cis-pentaenoyl-coa ⇌ NADP+ + 3(s)-hydroxy-docosa-7,10,13,16,19-all-cis-pentaenoyl-coa in the endoplasmic reticulum. Hydroxysteroid 17-Beta Dehydrogenase 2 (n-C22:5CoA), encoded by Hsd17b12.
- 3(s)-hydroxy-docosa-7,10,13,16,19-all-cis-pentaenoyl-coa ⇌ h2o + 2-trans-7,10,13,16,19-all-cis-docosahexaenoyl-coa in the endoplasmic reticulum. Hydroxy-Acyl-CoA Dehydrogenase (n-C22:5CoA), encoded by Hacd3 or Hacd2 or Hacd1 or Hacd4.
- o2 + tetracosahexaenoyl coenzyme a → hydrogen peroxide + trans-2-all-cis-6,9,12,15,18,21-tetracosaheptaenoyl coenzyme a in the peroxisome. Acyl Coenzyme A Oxidase, encoded by Acox3 or Acox1.
- o2 + tetracosapentaenoyl coenzyme a, n-6 → hydrogen peroxide + trans-2-all-cis-6,9,12,15,18-tetracosahexaenoyl coenzyme a in the peroxisome. Acyl Coenzyme A Oxidase, encoded by Acox3 or Acox1.
- o2 + 25(s)-trihydroxycoprostanoyl coenzyme a → hydrogen peroxide + 3alpha,7alpha,12alpha-trihydroxy-5beta-cholest-24-enoyl coenzyme a in the mitochondrion. Acyl Coenzyme A Oxidase, encoded by Acox1.
- o2 + 25(s)-trihydroxycoprostanoyl coenzyme a → hydrogen peroxide + 3alpha,7alpha,12alpha-trihydroxy-5beta-cholest-24-enoyl-coa in the peroxisome. Acyl Coenzyme A Oxidase, encoded by Acox3 or Acox1.
- CoA + atp c10h12n5o13p3 + hexadecanoate (n-c16:0) → amp c10h12n5o7p + diphosphate + palmitoyl-coa (n-c16:0coa) in the endoplasmic reticulum. Palmitate:CoA ligase (AMP-forming) Fatty acid metabolism EC:6.2.1.3, encoded by Acsl4 or Acsl3 or Acsbg2 or Slc27a2 or Acsl1 or Acsl6 or Acsl5.
- o2 + 2 H+ + 2 ferrocytochrome b5 + palmitoyl-coa (n-c16:0coa) → 2 h2o + 2 ferricytochrome b5 + hexadec-2-enoyl-CoA in the endoplasmic reticulum. palmitoyl-CoA desaturase (n-C16:0CoA -> n-C16:1CoA), encoded by Scd5.
- H+ + hexadec-2-enoyl-CoA + malonyl-coa → co2 + CoA + 3-oxo-(9Z)-octadecenoyl-CoA in the endoplasmic reticulum. fatty-acyl-CoA elongase (n-C18:1CoA), encoded by LOC100763438 or Elovl5.
- H+ + NADPH + 3-oxo-(9Z)-octadecenoyl-CoA ⇌ NADP+ + (S)-3-hyroxy-(9Z)-octadecenoyl-CoA in the endoplasmic reticulum. Hydroxysteroid 17-Beta Dehydrogenase 2 (n-C18:1CoA), no gene assigned.
- (S)-3-hyroxy-(9Z)-octadecenoyl-CoA ⇌ h2o + (2E,9Z)-octadecadienoyl-CoA(4-) in the endoplasmic reticulum. Hydroxy-Acyl-CoA Dehydrogenase (n-C18:1CoA), encoded by Ehhadh.
- l-carnitine + hexadec-2-enoyl-CoA ⇌ CoA + Hexadecenoyl carnitine in the endoplasmic reticulum. Palmitoyl-CoA:L-carnitine O-palmitoyltransferase Fatty acid metabolism EC:2.3.1.21, no gene assigned.
- H+ + palmitoyl-coa (n-c16:0coa) + malonyl-coa → co2 + CoA + 3-oxooctadecanoyl-coa(4-) in the endoplasmic reticulum. fatty-acyl-CoA elongase (n-C18:0CoA) (EC 2.3.1.199), encoded by Elovl1 or Elovl7 or Elovl3 or Elovl4.
- H+ + NADPH + 3-oxooctadecanoyl-coa(4-) ⇌ NADP+ + 3-hydroxyoctadecanoyl-coa(4-) in the endoplasmic reticulum. Hydroxysteroid 17-Beta Dehydrogenase 2 (n-C18:0CoA) (EC 1.1.1.211, 1.1.1.330), encoded by Hsd17b2 or Hsd17b12.
- 3-hydroxyoctadecanoyl-coa(4-) ⇌ h2o + trans-octadec-2-enoyl-coa in the endoplasmic reticulum. Hydroxy-Acyl-CoA Dehydrogenase (n-C18:0CoA), encoded by Hacd2 or Hacd1.
- CoA + octanoyl carnitine → l-carnitine + octanoyl-coa (n-c8:0coa) in the mitochondrion. Octanoyl-CoA:L-carnitine O-octanoyltransferase EC:2.3.1.137, encoded by Crat or Cpt2.
- h2o + leukotriene c4 er ⇌ l-glutamate(1-) + leukotriene d4 er in the cytosol. (5-Glutamyl)-peptide:amino-acid 5-glutamyltransferase Arachidonic acid metabolism EC:2.3.2.2 (EC 3.4.19.14), encoded by Ggt5 or Ggt1.
- NAD+ + (s)-3-hydroxydecanoyl-coa → H+ + NADH + 3-oxodecanoyl-coa in the mitochondrion. 3-hydroxyacyl-CoA dehydrogenase (n-C10:0), encoded by Hadha or Ehhadh or Hadh or Hsd17b10 or Hadhb.
- CoA + 3-oxodecanoyl-coa → acetyl-coa + octanoyl-coa (n-c8:0coa) in the mitochondrion. acetyl-CoA C-acyltransferase (n-C10:0), encoded by Acaa2 or Hadhb or Scp2.
- CoA + atp c10h12n5o13p3 + hexadecenoate (n-c16:1) → amp c10h12n5o7p + diphosphate + trans-hexadec-2-enoyl-coa in the endoplasmic reticulum. EC:6.2.1.3, encoded by Acsl4 or Acsl3 or Acsbg2 or Slc27a2 or Acsl1 or Acsl6 or Acsl5.
- 8 H+ + CoA + stearidonic acid c18:4, n-3 + atp c10h12n5o13p3 → amp c10h12n5o7p + diphosphate + stearoyl-coa (n-c18:0coa) in the endoplasmic reticulum. Long-Chain-Fatty-Acid---Coa Ligase, encoded by Slc27a1 or Slc27a4 or Acsl4 or Acsl3 or Acsbg2 or Slc27a2 or Acsl1 or Acsl6 or Acsl5 or Acsbg1 or Slc27a3.
- CoA + atp c10h12n5o13p3 + octadecenoate (n-c18:1) → amp c10h12n5o7p + diphosphate + octadecenoyl-coa (n-c18:1coa) in the endoplasmic reticulum. EC:6.2.1.3, encoded by Acsl4 or Acsl3 or Acsbg2 or Slc27a2 or Acsl1 or Acsl6 or Acsl5.
- H+ + octadecenoyl-coa (n-c18:1coa) + malonyl-coa → co2 + CoA + (11Z)-3-oxoicosa-11-enoyl-CoA in the endoplasmic reticulum. RE3224, encoded by LOC100763438 or Elovl5.
- CoA + atp c10h12n5o13p3 + Linoleic Acid → amp c10h12n5o7p + diphosphate + linoleic coenzyme a in the endoplasmic reticulum. EC:6.2.1.3, encoded by Acsl4 or Acsl3 or Acsbg2 or Slc27a2 or Acsl1 or Acsl6 or Acsl5.
- H+ + linoleic coenzyme a + malonyl-coa → co2 + CoA + 3-oxoeicosa-cis,cis-11,14-dienoyl coenzyme a in the endoplasmic reticulum. RE3161R, encoded by Elovl1 or Elovl2 or Elovl3 or Elovl4 or Elovl5 or LOC100763438 or Elovl7.
- H+ + NADPH + 3-oxoeicosa-cis,cis-11,14-dienoyl coenzyme a ⇌ NADP+ + (3s)-hydroxy-eicosa-cis,cis-11,14-dienoyl coenzyme a in the endoplasmic reticulum. RE3162R, encoded by Tecr.
- (3s)-hydroxy-eicosa-cis,cis-11,14-dienoyl coenzyme a ⇌ h2o + trans,cis,cis-2,11,14-eicosatrienoyl coenzyme a in the endoplasmic reticulum. RE3163R, encoded by Ehhadh.
- l-carnitine + linoleic coenzyme a ⇌ CoA + linoleyl carnitine in the endoplasmic reticulum. linoleoyl-CoA:L-carnitine O-linoleoyltransferase, encoded by Cpt1a and Cpt2.
- CoA + atp c10h12n5o13p3 + alpha-linolenic acid, c18:3, n-3 → amp c10h12n5o7p + diphosphate + gamma-linolenoyl-coa in the endoplasmic reticulum. EC:6.2.1.3, encoded by Acsl4 or Acsl3 or Acsbg2 or Slc27a2 or Acsl1 or Acsl6 or Acsl5.
- H+ + gamma-linolenoyl-coa + malonyl-coa → co2 + CoA + 3-oxo-dihomo-gama-linolenoyl-coa in the endoplasmic reticulum. fatty-acyl-CoA elongase (n-C20:31CoA), encoded by Elovl7 or Elovl5.
- H+ + NADPH + 3-oxo-dihomo-gama-linolenoyl-coa ⇌ NADP+ + 3(s)-hydroxy-dihomo-gama-linolenoyl coenzyme a in the endoplasmic reticulum. Hydroxysteroid 17-Beta Dehydrogenase 2 (n-C20:31CoA), encoded by Hsd17b12.
- 3(s)-hydroxy-dihomo-gama-linolenoyl coenzyme a ⇌ h2o + (2E,8Z,11Z,14Z)-icosatetraenoyl-CoA(4-) in the endoplasmic reticulum. Hydroxy-Acyl-CoA Dehydrogenase (n-C20:31CoA), encoded by Hacd3 or Hacd2 or Hacd1 or Hacd4.
- CoA + atp c10h12n5o13p3 + gamma-linolenic acid → amp c10h12n5o7p + diphosphate + gamma-linolenoyl-coa in the endoplasmic reticulum. EC:6.2.1.3, encoded by Acsl4 or Acsl3 or Acsbg2 or Slc27a2 or Acsl1 or Acsl6 or Acsl5.
- CoA + atp c10h12n5o13p3 + arachidonic acid → amp c10h12n5o7p + diphosphate + c20:4-coa in the endoplasmic reticulum. EC:6.2.1.3 (EC 6.2.1.15), encoded by Acsl4 or Acsl3 or Acsbg2 or Slc27a2 or Acsl1 or Acsl6 or Acsl5.
- H+ + c20:4-coa + malonyl-coa → co2 + CoA + 3-oxo-cis-15-tetracosaenoyl-coa in the endoplasmic reticulum. fatty-acyl-CoA elongase (n-C22:4CoA), encoded by Elovl5 or Elovl2.
- H+ + c20:4-coa + malonyl-coa → co2 + CoA + (7Z,10Z,13Z,16Z)-3-oxodocosatetraenoyl-CoA(4-) in the endoplasmic reticulum. RE3151R, encoded by Elovl1 or Elovl2 or Elovl3 or Elovl4 or Elovl5 or LOC100763438 or Elovl7.
- H+ + NADPH + (7Z,10Z,13Z,16Z)-3-oxodocosatetraenoyl-CoA(4-) ⇌ NADP+ + 3(s)-hydroxy-docosa-7,10,13,16-all-cis-tetraenoyl-coa in the endoplasmic reticulum. RE3152R, encoded by Tecr.
- c20:4-coa + l-carnitine ⇌ CoA + c20:4 carnitine in the endoplasmic reticulum. arachidonoyl-CoA:L-carnitine O-arachidonoyltransferase, encoded by Cpt1a and Cpt2.
- CoA + atp c10h12n5o13p3 + hexadecenoate (n-c16:1) → amp c10h12n5o7p + diphosphate + hexadec-2-enoyl-CoA in the endoplasmic reticulum. EC:6.2.1.3, encoded by Acsl4 or Acsl3 or Acsbg2 or Slc27a2 or Acsl1 or Acsl6 or Acsl5.
- H+ + l-carnitine + malonyl-coa ⇌ CoA + Malonylcarnitine in the endoplasmic reticulum. Malonoyl-CoA:L-carnitine O-malonoyltransferase, encoded by Cpt1a or Cpt2.
- CoA + Malonylcarnitine → H+ + l-carnitine + malonyl coa c24h33n7o19p3s in the mitochondrion. Malonoyl-CoA:L-carnitine O-malonoyltransferase, encoded by Crat or Cpt2.
- H+ + malonyl coa c24h33n7o19p3s → acetyl-coa + co2 in the mitochondrion. Malonyl-CoA Decarboxylase, mitochondrial (EC 4.1.1.9), encoded by Mlycd.
- CoA + Malonylcarnitine → H+ + l-carnitine + malonyl coa c24h33n7o19p3s in the peroxisome. Malonoyl-CoA:L-carnitine O-malonoyltransferase, encoded by Crat or Crot.
- l-carnitine + 4,8 dimethylnonanoyl-coa ⇌ CoA + 4,8 dimethylnonanoyl carnitine in the peroxisome. carnitine dimethyl nonanoyl transferase, revsible, peroxisomal, encoded by Crat or Crot.
- l-carnitine + propanoyl-coa ⇌ CoA + propionyl-carnitine in the peroxisome. carnitine O-aceyltransferase, peroxisomal, encoded by Crat.
- l-carnitine + linoleic coenzyme a → CoA + linoleyl carnitine in the peroxisome. linoleoyl-CoA:L-carnitine O-linoleoyltransferase, encoded by Cpt1a and Cpt2.
- H+ + malonyl coa c24h33n7o19p3s → acetyl-coa + co2 in the peroxisome. Malonyl-CoA Decarboxylase peroxisomal (EC 4.1.1.9), encoded by Mlycd.
- h2o + glutaryl coenzyme a → CoA + H+ + glutarate in the mitochondrion. mitochondrial acyl-CoA thioesterase (C18:4), encoded by Acot9 or Acot13 or Them4.
- h2o + trans-2,3-dehydropristanoyl coenzyme a ⇌ 3(r)-hydroxy-pristanoyl-coa in the peroxisome. 3-hydroxyacyl-CoA dehydratase (pristanoyl-CoA), encoded by Hsd17b4 or Ehhadh.
- NAD+ + 3(r)-hydroxy-pristanoyl-coa → H+ + NADH + 3-ketopristanoyl-coa in the peroxisome. 3-hydroxyacyl-CoA dehydrogenase (pristanoyl-CoA), encoded by Hsd17b4 or Ehhadh.
- CoA + 3-ketopristanoyl-coa → propanoyl-coa + 4,8,12-Trimethyltridecanoyl-CoA in the peroxisome. propanoyl-CoA C-acyltransferase (pristanoyl-CoA), encoded by Scp2 or Scp2d1.
- CoA + 3-oxo-(2s,6r,10r)-trimethyl-hendecanoyl-coa ⇌ 4,8 dimethylnonanoyl-coa + propanoyl-coa in the peroxisome. Propionyl Coenzyme A C2-Trimethyltridecanoyltransferase, encoded by Scp2.
- 4,8,12-Trimethyltridecanoyl-CoA ⇌ (4s,8r,12r)-trimethyl tridecanoyl-coa in the peroxisome. alpha-Methylacyl-CoA racemase (trimethyltridecanoyl-CoA), encoded by LOC100758278.
- o2 + (4s,8r,12r)-trimethyl tridecanoyl-coa → hydrogen peroxide + (4r,8r,12r)-trimethyl-2e-tridecenoyl coenzyme a in the peroxisome. acyl-CoA oxidase (trimethyltridecanoyl-CoA), encoded by Acox3.
- h2o + (4r,8r,12r)-trimethyl-2e-tridecenoyl coenzyme a ⇌ 3(r)-hydroxy-(4r,8r,12r)-trimethyl-tridecanoyl coenzyme a in the peroxisome. 3-hydroxyacyl-CoA dehydratase (trimethyltridecanoyl-CoA), encoded by Hsd17b4 or Ehhadh.
- NAD+ + 3(r)-hydroxy-(4r,8r,12r)-trimethyl-tridecanoyl coenzyme a → H+ + NADH + 3-oxo-(4r,8r,12r)-trimethyl-tridecanoyl coenzyme a in the peroxisome. 3-hydroxyacyl-CoA dehydrogenase (trimethyltridecanoyl-CoA), encoded by Hsd17b4 or Ehhadh.
- CoA + 3-oxo-(4r,8r,12r)-trimethyl-tridecanoyl coenzyme a → acetyl-coa + (2r,6r,10r)-trimethyl-hendecanoyl coenzyme a in the peroxisome. acetyl-CoA C-acyltransferase (trimethyltridecanoyl-CoA), encoded by LOC100754813 or LOC100753943.
- (2r,6r,10r)-trimethyl-hendecanoyl coenzyme a ⇌ (2s,6r,10r)-trimethyl-hendecanoyl coenzyme a in the peroxisome. alpha-Methylacyl-CoA racemase (trimethyl-tridecanoyl-CoA), encoded by LOC100758278.
- o2 + (2s,6r,10r)-trimethyl-hendecanoyl coenzyme a → hydrogen peroxide + (2s,6r,10r)-trimethyl-(2e)-hendecenoyl-coa in the peroxisome. acyl-CoA oxidase (trimethyl-tridecanoyl-CoA), encoded by Acox3.
- h2o + (2s,6r,10r)-trimethyl-(2e)-hendecenoyl-coa ⇌ 3(r)-hydroxy-(2s,6r,10)-trimethyl-hendecanoyl-coa in the peroxisome. 3-hydroxyacyl-CoA dehydratase (trimethyl-tridecanoyl-CoA), encoded by Hsd17b4 or Ehhadh.
- NAD+ + 3(r)-hydroxy-(2s,6r,10)-trimethyl-hendecanoyl-coa → H+ + NADH + 3-oxo-(2s,6r,10r)-trimethyl-hendecanoyl-coa in the peroxisome. 3-hydroxyacyl-CoA dehydrogenase (trimethyl-tridecanoyl-CoA), encoded by Hsd17b4 or Ehhadh.
- CoA + 3-oxo-(2s,6r,10r)-trimethyl-hendecanoyl-coa → 4,8 dimethylnonanoyl-coa + propanoyl-coa in the peroxisome. propanoyl-CoA C-acyltransferase (trimethyltridecanoyl-CoA), encoded by Scp2 or Scp2d1.
- NAD+ + 3(r)-hydroxy-(2s,6r,10)-trimethyl-hendecanoyl coenzyme a ⇌ H+ + NADH + 3-oxo-(2s,6r,10r)-trimethyl-hendecanoyl-coa in the peroxisome. 3-Hydroxyacyl Coenzyme A Dehydrogenase, encoded by Hsd17b4 or Ehhadh.
- (2s,6r,10r)-trimethyl-hendecanoyl coenzyme a ⇌ (2r,6r,10r)-trimethyl-hendecanoyl coenzyme a in the peroxisome. Alpha-Methylacyl Coenzyme A Racemase, encoded by LOC100758278.
- o2 + (2s,6r,10r)-trimethyl-hendecanoyl coenzyme a → hydrogen peroxide + (2s,6r,10r)-trimethyl-2e-hendecenoyl coenzyme a in the peroxisome. Acyl Coenzyme A Oxidase, encoded by Acox3 or Acox1.
- h2o + (2s,6r,10r)-trimethyl-2e-hendecenoyl coenzyme a ⇌ 3(r)-hydroxy-(2s,6r,10)-trimethyl-hendecanoyl coenzyme a in the peroxisome. Enoyl Coenzyme A Hydratase, encoded by Ehhadh.
- o2 + 4,8,12-Trimethyltridecanoyl-CoA → hydrogen peroxide + (4r,8r,12r)-trimethyl-2e-tridecenoyl coenzyme a in the peroxisome. Acyl Coenzyme A Oxidase, encoded by Acox3 or Acox1.
- NAD+ + 3(r)-hydroxy-pristanoyl-coa ⇌ H+ + NADH + 3-oxopristanoyl coenzyme a in the peroxisome. 3-Hydroxyacyl Coenzyme A Dehydrogenase, encoded by Hsd17b4 or Ehhadh.
- CoA + 3-oxopristanoyl coenzyme a → propanoyl-coa + 4,8,12-Trimethyltridecanoyl-CoA in the peroxisome. 4, 8, 12-Trimethyltridecanoyl Coenzyme A:Propanoyl Coenzyme A C2-4, 8, 12-Trimethyltridecanoyltransferase, encoded by LOC100754813 or Myo5b.
- o2 + cis,cis-palmito-7,10-dienoyl coenzyme a → hydrogen peroxide + trans,cis,cis-2,7,10-hexadecatrienoyl-coa in the peroxisome. acyl-CoA oxidase (n-6,C16:2), encoded by Acox1.
- FAD + cis,cis-palmito-7,10-dienoyl coenzyme a ⇌ FADH2 + trans,cis,cis-2,7,10-hexadecatrienoyl-coa in the peroxisome. RE1517X, encoded by Acox1 or Acox3.
- h2o + trans,cis,cis-2,7,10-hexadecatrienoyl-coa ⇌ (3S)-3-Hydroxy-cis,cis-palmito-7,10-dienoyl-CoA in the peroxisome. 3-hydroxyacyl-CoA dehydratase (n-6,C16:2), encoded by Hsd17b4 or Ehhadh.
- NAD+ + (3S)-3-Hydroxy-cis,cis-palmito-7,10-dienoyl-CoA → H+ + NADH + 3-oxo-(7Z,10Z)-hexadecadienoyl-CoA in the peroxisome. 3-hydroxyacyl-CoA dehydrogenase (n-6,C16:2), encoded by Hsd17b4 or Ehhadh.
- CoA + 3-oxo-(7Z,10Z)-hexadecadienoyl-CoA → acetyl-coa + cis,cis-myristo-5,8-dienoyl coenzyme a in the peroxisome. acetyl-CoA C-acyltransferase (n-6,C16:2), encoded by LOC100754813 or LOC100753943.
- o2 + linoleic coenzyme a → hydrogen peroxide + trans,cis,cis-2,9,12-octadecatrienoyl coenzyme a in the peroxisome. acyl-CoA oxidase (n-6,C18:2), encoded by Acox1.
- FAD + linoleic coenzyme a ⇌ FADH2 + trans,cis,cis-2,9,12-octadecatrienoyl coenzyme a in the peroxisome. RE1516X, encoded by Acox1 or Acox3.
- h2o + trans,cis,cis-2,9,12-octadecatrienoyl coenzyme a ⇌ (3S)-3-Hydroxylinoleoyl-CoA in the peroxisome. 3-hydroxyacyl-CoA dehydratase (n-6,C18:2), encoded by Hsd17b4 or Ehhadh.
- NAD+ + (3S)-3-Hydroxylinoleoyl-CoA → H+ + NADH + 3-oxolinoleoyl-coa; 3-oxo-(9z,12z)-9,12-octadecadienoyl coa in the peroxisome. 3-hydroxyacyl-CoA dehydrogenase (n-6,C18:2), encoded by Hsd17b4 or Ehhadh.
- CoA + 3-oxolinoleoyl-coa; 3-oxo-(9z,12z)-9,12-octadecadienoyl coa → acetyl-coa + cis,cis-palmito-7,10-dienoyl coenzyme a in the peroxisome. acetyl-CoA C-acyltransferase (n-6,C18:2), encoded by LOC100754813 or LOC100753943.
- o2 + gamma-linolenoyl-coa → hydrogen peroxide + (2Z,6Z,9Z,12Z)-octadecatetraenoyl-CoA in the peroxisome. acyl-CoA oxidase (n-6,C18:3), encoded by Acox1.
- o2 + dihomo-gamma-linolenyl coenzyme a → hydrogen peroxide + (2E,8Z,11Z,14Z)-icosatetraenoyl-CoA(4-) in the peroxisome. acyl-CoA oxidase (n-6,C20:3), encoded by Acox1.
- h2o + (2E,8Z,11Z,14Z)-icosatetraenoyl-CoA(4-) ⇌ 3(s)-hydroxy-dihomo-gama-linolenoyl coenzyme a in the peroxisome. 3-hydroxyacyl-CoA dehydratase (n-6,C20:3), encoded by Ehhadh.
- NAD+ + 3(s)-hydroxy-dihomo-gama-linolenoyl coenzyme a → H+ + NADH + 3-oxo-dihomo-gama-linolenoyl-coa in the peroxisome. 3-hydroxyacyl-CoA dehydrogenase (n-6,C20:3), encoded by Hsd17b4 or Ehhadh.
- CoA + 3-oxo-dihomo-gama-linolenoyl-coa → acetyl-coa + gamma-linolenoyl-coa in the peroxisome. acetyl-CoA C-acyltransferase (n-6,C20:3), encoded by LOC100754813 or LOC100753943 or Scp2.
- h2o + gamma-linolenoyl-coa → H+ + CoA + gamma-linolenate in the peroxisome. peroxisomal acyl-CoA thioesterase (C18:31), encoded by Them5 or LOC100773433.
- CoA + atp c10h12n5o13p3 + gamma-linolenate → diphosphate + amp c10h12n5o7p + gamma-linolenoyl-coa in the peroxisome. fatty-acid--CoA ligase (n-C18:31), encoded by Acsl1 or Acsl3 or Acsl4 or Acsl5 or Acsl6 or Acsbg1 or Acsbg2 or LOC100773414.
- o2 + gamma-linolenoyl-coa → hydrogen peroxide + 2e,6z,9z,12z-octadecatetraenoyl coenzyme a in the peroxisome. Acyl Coenzyme A Oxidase, encoded by Acox3 or Acox1.
- h2o + linoleic coenzyme a → H+ + CoA + Linoleic Acid in the peroxisome. peroxisomal acyl-CoA thioesterase (C18:13), encoded by Them5 or LOC100773433.
- CoA + atp c10h12n5o13p3 + Linoleic Acid → diphosphate + amp c10h12n5o7p + linoleic coenzyme a in the peroxisome. fatty-acid--CoA ligase (n-C18:21), encoded by Acsl1 or Acsl3 or Acsl4 or Acsl5 or Acsl6 or Acsbg1 or Acsbg2 or LOC100773414.
- h2o + (9Z,12Z,15Z-Octadecatrienoyl) coenzyme A → H+ + CoA + alpha-linolenate in the peroxisome. peroxisomal acyl-CoA thioesterase (C18:32), encoded by Them5 or LOC100773433.
- CoA + atp c10h12n5o13p3 + alpha-linolenate → diphosphate + amp c10h12n5o7p + (9Z,12Z,15Z-Octadecatrienoyl) coenzyme A in the peroxisome. fatty-acid--CoA ligase (n-C18:32), encoded by Acsl1 or Acsl3 or Acsl4 or Acsl5 or Acsl6 or Acsbg1 or Acsbg2 or LOC100773414.
- h2o + dihomo-gamma-linolenyl coenzyme a → H+ + CoA + dihomo-gamma-linolenic acid (n-6) in the peroxisome. peroxisomal acyl-CoA thioesterase (C20:31), encoded by Them5 or LOC100773433.
- CoA + atp c10h12n5o13p3 + dihomo-gamma-linolenic acid (n-6) → diphosphate + amp c10h12n5o7p + dihomo-gamma-linolenyl coenzyme a in the peroxisome. fatty-acid--CoA ligase (n-C20:3), encoded by Acsl1 or Acsl3 or Acsl4 or Acsl5 or Acsl6 or Acsbg2 or LOC100773414.
- pristanoyl-coa; 2,6,10,14-tetramethylpentadecanoyl-coa ⇌ (2s)-pristanoyl coenzyme a in the peroxisome. alpha-Methylacyl-CoA racemase (pristanoyl-CoA), encoded by LOC100758278.
- (2s)-pristanoyl coenzyme a ⇌ (2r)-pristanoyl coenzyme a in the peroxisome. Alpha-Methylacyl Coenzyme A Racemase, encoded by LOC100758278.
- (2r)-pristanoyl coenzyme a ⇌ pristanoyl-coa; 2,6,10,14-tetramethylpentadecanoyl-coa in the peroxisome. Alpha-Methylacyl Coenzyme A Racemase, encoded by LOC100758278.
- o2 + (2s)-pristanoyl coenzyme a → hydrogen peroxide + trans-2,3-dehydropristanoyl coenzyme a in the peroxisome. acyl-CoA oxidase (pristanoyl-CoA), encoded by Acox3 or Acox1.
- FADH2 + electron transfer flavoprotein oxidized → FAD + electron transfer flavoprotein reduced in the mitochondrion. electron transfer flavoprotein, encoded by Etfa and Etfb.
- ubiquinone-10 + electron transfer flavoprotein reduced → ubiquinol-10 + electron transfer flavoprotein oxidized in the mitochondrion. Electron transfer flavoprotein-ubiquinone oxidoreductase, encoded by Etfdh.
- atp c10h12n5o13p3 + CoA + hexadecenoate (n-c16:1) ⇌ amp c10h12n5o7p + diphosphate + hexadec-2-enoyl-CoA in the cytosol. fatty-acid--CoA ligase (hexadecenoate), encoded by Acsl1 or Acsl3 or Acsbg1 or Acsl4 or Acsl6 or LOC100772169 or Acsbg2 or Acsl5 or LOC100773414 or Slc27a3.
- h2o + hexadec-2-enoyl-CoA → H+ + CoA + hexadecenoate (n-c16:1) in the cytosol. acyl-CoA thioesterase (C16:1), encoded by Acot7 or Acot11 or Acot13 or LOC100773433.
- atp c10h12n5o13p3 + CoA + hexadecenoate (n-c16:1) → amp c10h12n5o7p + diphosphate + trans-hexadec-2-enoyl-coa in the cytosol. EC:6.2.1.3, encoded by Acsl4 or Acsl3 or Acsbg2 or Slc27a2 or Acsl1 or Acsl6 or Acsl5.
- atp c10h12n5o13p3 + CoA + Linoleic Acid → amp c10h12n5o7p + diphosphate + linoleic coenzyme a in the cytosol. fatty-acid--CoA ligase (EC 6.2.1.3), encoded by Acsl1 or Acsl3 or Acsbg1 or Acsl4 or Acsl6 or LOC100772169 or Acsbg2 or Acsl5 or LOC100773414 or Slc27a3.
- h2o + linoleic coenzyme a → H+ + CoA + Linoleic Acid in the cytosol. acyl-CoA thioesterase (C18:13), encoded by Acot7 or Acot11 or Acot13 or LOC100773433.
- H+ + o2 + NADPH + linoleic coenzyme a → 2 h2o + NADP+ + gamma-linolenoyl-coa in the cytosol. Linoleoyl Coenzyme A, Ferrocytochrome B5:Oxygen Oxidoreductase (6, 7 Cis-Dehydrogenating), encoded by Fads2 or Fads1 or Fads3.
- h2o + gamma-linolenoyl-coa → H+ + CoA + gamma-linolenic acid in the cytosol. acyl-CoA thioesterase (C18:31), encoded by Acot7 or Acot11 or Acot13 or LOC100773433.
- atp c10h12n5o13p3 + CoA + gamma-linolenic acid → amp c10h12n5o7p + diphosphate + gamma-linolenoyl-coa in the cytosol. fatty-acid--CoA ligase, encoded by Acsl1 or Acsl3 or Acsbg1 or Acsl4 or Acsl6 or LOC100772169 or Acsbg2 or Acsl5 or LOC100773414 or Slc27a3.
- atp c10h12n5o13p3 + CoA + dihomo-gamma-linolenic acid (n-6) → amp c10h12n5o7p + diphosphate + dihomo-gamma-linolenyl coenzyme a in the cytosol. fatty-acid--CoA ligase, encoded by Acsl1 or Acsl3 or Acsl4 or Acsl5 or Acsl6 or Acsbg2 or LOC100773414.
- h2o + dihomo-gamma-linolenyl coenzyme a → H+ + CoA + dihomo-gamma-linolenic acid (n-6) in the cytosol. acyl-CoA thioesterase (C20:31), encoded by Acot7 or Acot11 or Acot13 or LOC100773433.
- H+ + o2 + NADPH + dihomo-gamma-linolenyl coenzyme a → 2 h2o + NADP+ + c20:4-coa in the cytosol. HMR 2380, encoded by Fads2 or Fads1 or Fads3.
- h2o + c20:4-coa → H+ + CoA + arachidonic acid in the cytosol. acyl-CoA thioesterase (C20:4), encoded by Acot7 or Acot11 or Acot13 or LOC100773433.
- atp c10h12n5o13p3 + CoA + arachidonic acid → amp c10h12n5o7p + diphosphate + c20:4-coa in the cytosol. fatty-acid--CoA ligase (EC 6.2.1.15), encoded by Acsl1 or Acsl5 or Acsl6.
- atp c10h12n5o13p3 + CoA + docosa-4,7,10,13,16-pentaenoic acid (n-6) → amp c10h12n5o7p + diphosphate + docosa-4,7,10,13,16-pentaenoyl coenzyme a in the cytosol. fatty-acid--CoA ligase, encoded by Acsl1 or Acsl3 or Slc27a2 or Slc27a2 or Acsl4 or Acsl6 or LOC100772169 or Acsbg2 or Acsl5 or LOC100773414.
- h2o + docosa-4,7,10,13,16-pentaenoyl coenzyme a → H+ + CoA + docosa-4,7,10,13,16-pentaenoic acid (n-6) in the cytosol. Palmitoyl Coenzyme A Hydrolase, encoded by LOC100753222 or LOC100753824 or Acot7 or Baat or LOC100756541 or Them5 or Them4 or LOC100772859 or LOC100773433 or LOC118238884.
- atp c10h12n5o13p3 + CoA + cervonic acid, c22:6 n-3 → amp c10h12n5o7p + diphosphate + cervonyl coenzyme a in the cytosol. fatty-acid--CoA ligase, encoded by Acsl3 or Acsl1.
- h2o + cervonyl coenzyme a → H+ + CoA + cervonic acid, c22:6 n-3 in the cytosol. acyl-coenzyme A thioesterase (n-C22:6CoA), encoded by Acot7 or Acot11 or Acot13 or LOC100773433.
- atp c10h12n5o13p3 + CoA + tetracosatetraenoic acid n-6 → amp c10h12n5o7p + diphosphate + tetracosatetraenoyl coenzyme a in the cytosol. fatty-acid--CoA ligase, encoded by Slc27a1 or Slc27a2 or Slc27a3 or Slc27a4 or Slc27a5 or Slc27a6.
- h2o + tetracosatetraenoyl coenzyme a → H+ + CoA + tetracosatetraenoic acid n-6 in the cytosol. Palmitoyl Coenzyme A Hydrolase, encoded by LOC100753222 or LOC100753824 or Acot7 or Baat or LOC100756541 or Them5 or Them4 or LOC100772859 or LOC100773433 or LOC118238884.
- atp c10h12n5o13p3 + CoA + tetracosapentaenoic acid, n-6 → amp c10h12n5o7p + diphosphate + tetracosapentaenoyl coenzyme a, n-6 in the cytosol. fatty-acid--CoA ligase, encoded by Slc27a1 or Slc27a2 or Slc27a3 or Slc27a4 or Slc27a5 or Slc27a6.
- h2o + tetracosapentaenoyl coenzyme a, n-6 → H+ + CoA + tetracosapentaenoic acid, n-6 in the cytosol. Palmitoyl Coenzyme A Hydrolase, encoded by LOC100753222 or LOC100753824 or Acot7 or Baat or LOC100756541 or Them5 or Them4 or LOC100772859 or LOC100773433 or LOC118238884.
- atp c10h12n5o13p3 + CoA + tetracosapentaenoic acid, n-3 → amp c10h12n5o7p + diphosphate + tetracosapentaenoyl coenzyme a, n-3 in the cytosol. fatty-acid--CoA ligase, encoded by Slc27a1 or Slc27a2 or Slc27a3 or Slc27a4 or Slc27a5 or Slc27a6.
- h2o + tetracosapentaenoyl coenzyme a, n-3 → H+ + CoA + tetracosapentaenoic acid, n-3 in the cytosol. Palmitoyl Coenzyme A Hydrolase, encoded by LOC100753222 or LOC100753824 or Acot7 or Baat or LOC100756541 or Them5 or Them4 or LOC100772859 or LOC100773433 or LOC118238884.
- atp c10h12n5o13p3 + CoA + tetracosahexaenoic acid, n-3 → amp c10h12n5o7p + diphosphate + tetracosahexaenoyl coenzyme a in the cytosol. fatty-acid--CoA ligase, encoded by Slc27a1 or Slc27a2 or Slc27a3 or Slc27a4 or Slc27a5 or Slc27a6.
- h2o + tetracosahexaenoyl coenzyme a → H+ + CoA + tetracosahexaenoic acid, n-3 in the cytosol. Palmitoyl Coenzyme A Hydrolase, encoded by LOC100753222 or LOC100753824 or Acot7 or Baat or LOC100756541 or Them5 or Them4 or LOC100772859 or LOC100773433 or LOC118238884.
- atp c10h12n5o13p3 + CoA + 10z-heptadecenoic acid ⇌ amp c10h12n5o7p + diphosphate + 10z-heptadecenoyl coenzyme a in the cytosol. Long-Chain-Fatty-Acid Coenzyme A Ligase, encoded by Acsl4 or Acsbg1 or Acsl3 or Acsbg2 or Slc27a2 or Acsl1 or Acsl6 or Acsl5.
- h2o + 10z-heptadecenoyl coenzyme a → H+ + CoA + 10z-heptadecenoic acid in the cytosol. Palmitoyl Coenzyme A Hydrolase, encoded by LOC100753222 or LOC100753824 or Acot7 or Baat or LOC100756541 or Them5 or Them4 or LOC100772859 or LOC100773433 or LOC118238884.
- atp c10h12n5o13p3 + CoA + 9z-heptadecenoic acid ⇌ amp c10h12n5o7p + diphosphate + 9z-heptadecenoyl coenzyme a in the cytosol. Long-Chain-Fatty-Acid Coenzyme A Ligase, encoded by Acsl4 or Acsbg1 or Acsl3 or Acsbg2 or Slc27a2 or Acsl1 or Acsl6 or Acsl5.
- h2o + 9z-heptadecenoyl coenzyme a → H+ + CoA + 9z-heptadecenoic acid in the cytosol. Palmitoyl Coenzyme A Hydrolase, encoded by LOC100753222 or LOC100753824 or Acot7 or Baat or LOC100756541 or Them5 or Them4 or LOC100772859 or LOC100773433 or LOC118238884.
- atp c10h12n5o13p3 + CoA + tricosanoic acid ⇌ amp c10h12n5o7p + diphosphate + tricosanoyl coenzyme a in the cytosol. Long-Chain-Fatty-Acid Coenzyme A Ligase, encoded by Acsl4 or Acsbg1 or Acsl3 or Acsbg2 or Slc27a2 or Acsl1 or Acsl6 or Acsl5.
- h2o + tricosanoyl coenzyme a → H+ + CoA + tricosanoic acid in the cytosol. Palmitoyl Coenzyme A Hydrolase, encoded by LOC100753222 or LOC100753824 or Acot7 or Baat or LOC100756541 or Them5 or Them4 or LOC100772859 or LOC100773433 or LOC118238884.
- atp c10h12n5o13p3 + CoA + 11z,14z-eicosadienoic acid ⇌ amp c10h12n5o7p + diphosphate + cis,cis-11,14-eicosadienoyl-coa in the cytosol. Long-Chain-Fatty-Acid Coenzyme A Ligase, encoded by Acsl4 or Acsbg1 or Acsl3 or Acsbg2 or Slc27a2 or Acsl1 or Acsl6 or Acsl5.
- h2o + cis,cis-11,14-eicosadienoyl-coa → H+ + CoA + 11z,14z-eicosadienoic acid in the cytosol. Palmitoyl Coenzyme A Hydrolase, encoded by LOC100753222 or LOC100753824 or Acot7 or Baat or LOC100756541 or Them5 or Them4 or LOC100772859 or LOC100773433 or LOC118238884.